Fatty acid synthesis in Pseudomonas fluorescens A506 (part 1 of 2)
Subsystem of AGORA2 Pseudomonas fluorescens A506, a genome-scale metabolic model of Pseudomonas fluorescens A506, version 2.01. It holds 120 reactions and 26 genes.
Reactions are grouped by the subsystem they have in other AGORA2 strains.

- 10-methyl-undecanoyl-ACP + proton + Malonyl-[acyl-carrier protein] -> 12-methyl-3-oxo-tridecanoyl-ACP + acyl carrier protein + Carbon dioxide in the cytoplasm. 10-methyl-undecanoyl-ACPmalonyl-[acyl-carrier-protein] C-acyltransferase (decarboxylating) (EC 2.3.1.41), encoded by (PFLA506_RS19810 or PFLA506_RS13100) and (PFLA506_RS18565 or PFLA506_RS19030). MetaNetX MNXR47572.
- 12-methyl-3-oxo-tridecanoyl-ACP + proton + Nicotinamide adenine dinucleotide phosphate - reduced <-> 12-methyl-3-hydroxy-tridecanoyl-ACP + Nicotinamide adenine dinucleotide phosphate in the cytoplasm. 12-methyl-3-oxo-tridecanoyl-ACPNADP+ oxidoreductase (EC 1.1.1.100), encoded by PFLA506_RS12865 or PFLA506_RS11505 or PFLA506_RS26430 or PFLA506_RS26410 or PFLA506_RS12385 or PFLA506_RS16855 or PFLA506_RS19820 or PFLA506_RS03140. MetaNetX MNXR27700.
- 12-methyl-tridecanoyl-ACP + proton + Malonyl-[acyl-carrier protein] -> 14-methyl-3-oxo-pentadecanoyl-ACP + acyl carrier protein + Carbon dioxide in the cytoplasm. 12-methyl-tridecanoyl-ACPmalonyl-[acyl-carrier-protein] C-acyltransferase (decarboxylating) (EC 2.3.1.41), encoded by (PFLA506_RS18565 or PFLA506_RS19030) and (PFLA506_RS13100 or PFLA506_RS19810). MetaNetX MNXR47573.
- 14-methyl-3-oxo-pentadecanoyl-ACP + proton + Nicotinamide adenine dinucleotide phosphate - reduced <-> 14-methyl-3-hydroxy-pentadecanoyl-ACP + Nicotinamide adenine dinucleotide phosphate in the cytoplasm. 14-methyl-3-oxo-pentadecanoyl-ACPNADP+ oxidoreductase (EC 1.1.1.100), encoded by PFLA506_RS26410 or PFLA506_RS12385 or PFLA506_RS16855 or PFLA506_RS19820 or PFLA506_RS03140 or PFLA506_RS12865 or PFLA506_RS11505 or PFLA506_RS26430. MetaNetX MNXR27704.
- 2-methylpropionyl-ACP,isobutyryl-ACP + proton + Malonyl-[acyl-carrier protein] -> 4-methyl-3-oxo-pentanoyl-ACP + acyl carrier protein + Carbon dioxide in the cytoplasm. 2-methylpropionyl-ACPmalonyl-[acyl-carrier-protein] C-acyltransferase (decarboxylating) (EC 2.3.1.41), encoded by (PFLA506_RS19810 or PFLA506_RS13100) and (PFLA506_RS18565 or PFLA506_RS19030). MetaNetX MNXR47568.
- 4-methyl-3-oxo-pentanoyl-ACP + proton + Nicotinamide adenine dinucleotide phosphate - reduced <-> 4-methyl-3-hydroxy-pentanoyl-ACP + Nicotinamide adenine dinucleotide phosphate in the cytoplasm. 4-methyl-3-oxo-pentanoyl-ACPNADP+ oxidoreductase (EC 1.1.1.100), encoded by PFLA506_RS03140 or PFLA506_RS16855 or PFLA506_RS19820 or PFLA506_RS12385 or PFLA506_RS26410 or PFLA506_RS26430 or PFLA506_RS11505 or PFLA506_RS12865. MetaNetX MNXR27684.
- 3-methylbutanoyl-ACP,isovaleryl-ACP + proton + Malonyl-[acyl-carrier protein] -> 5-methyl-3-oxo-hexanoyl-ACP + acyl carrier protein + Carbon dioxide in the cytoplasm. 3-methylbutanoyl-ACPmalonyl-[acyl-carrier-protein] C-acyltransferase (decarboxylating) (EC 2.3.1.41), encoded by (PFLA506_RS19030 or PFLA506_RS18565) and (PFLA506_RS19810 or PFLA506_RS13100). MetaNetX MNXR47561.
- 5-methyl-3-oxo-hexanoyl-ACP + proton + Nicotinamide adenine dinucleotide phosphate - reduced <-> 5-methyl-3-hydroxy-hexanoyl-ACP + Nicotinamide adenine dinucleotide phosphate in the cytoplasm. 5-methyl-3-oxo-hexanoyl-ACPNADP+ oxidoreductase (EC 1.1.1.100), encoded by PFLA506_RS12385 or PFLA506_RS26410 or PFLA506_RS16855 or PFLA506_RS19820 or PFLA506_RS03140 or PFLA506_RS12865 or PFLA506_RS11505 or PFLA506_RS26430. MetaNetX MNXR27659.
- 5-methyl-3-hydroxy-hexanoyl-ACP -> 5-methyl-trans-hex-2-enoyl-ACP + Water in the cytoplasm. 5-methyl-3-hydroxy-hexanoyl-ACP hydro-lyase (EC 4.2.1.59), no gene assigned. MetaNetX MNXR27660.
- 5-methyl-trans-hex-2-enoyl-ACP + proton + Nicotinamide adenine dinucleotide phosphate - reduced -> 5-methyl-hexanoyl-ACP + Nicotinamide adenine dinucleotide phosphate in the cytoplasm. 5mthex2eACP[c][e]:nad[c]P+ oxidoreductase (A-specific) (EC 1.3.1.10), no gene assigned. MetaNetX MNXR27661.
- 5-methyl-hexanoyl-ACP + proton + Malonyl-[acyl-carrier protein] -> 7-methyl-3-oxo-octanoyl-ACP + acyl carrier protein + Carbon dioxide in the cytoplasm. 5-methyl-hexanoyl-ACPmalonyl-[acyl-carrier-protein] C-acyltransferase (decarboxylating) (EC 2.3.1.41), encoded by (PFLA506_RS13100 or PFLA506_RS19810) and (PFLA506_RS18565 or PFLA506_RS19030). MetaNetX MNXR47562.
- 7-methyl-3-oxo-octanoyl-ACP + proton + Nicotinamide adenine dinucleotide phosphate - reduced <-> 7-methyl-3-hydroxy-octanoyl-ACP + Nicotinamide adenine dinucleotide phosphate in the cytoplasm. 7-methyl-3-oxo-octanoyl-ACPNADP+ oxidoreductase (EC 1.1.1.100), encoded by PFLA506_RS12385 or PFLA506_RS26410 or PFLA506_RS16855 or PFLA506_RS19820 or PFLA506_RS03140 or PFLA506_RS12865 or PFLA506_RS11505 or PFLA506_RS26430. MetaNetX MNXR27663.
- 7-methyl-3-hydroxy-octanoyl-ACP -> 7-methyl-trans-oct-2-enoyl-ACP + Water in the cytoplasm. 7-methyl-3-hydroxy-octanoyl-ACP hydro-lyase (EC 4.2.1.59), no gene assigned. MetaNetX MNXR27664.
- 7-methyl-trans-oct-2-enoyl-ACP + proton + Nicotinamide adenine dinucleotide phosphate - reduced -> 7-methyl-octanoyl-ACP + Nicotinamide adenine dinucleotide phosphate in the cytoplasm. 7mtoct2eACP[c][e]:nad[c]P+ oxidoreductase (A-specific) (EC 1.3.1.10), no gene assigned. MetaNetX MNXR27665.
- 7-methyl-octanoyl-ACP + proton + Malonyl-[acyl-carrier protein] -> 9-methyl-3-oxo-decanoyl-ACP + acyl carrier protein + Carbon dioxide in the cytoplasm. 7-methyl-octanoyl-ACPmalonyl-[acyl-carrier-protein] C-acyltransferase (decarboxylating) (EC 2.3.1.41), encoded by (PFLA506_RS19810 or PFLA506_RS13100) and (PFLA506_RS18565 or PFLA506_RS19030). MetaNetX MNXR47563.
- 9-methyl-3-oxo-decanoyl-ACP + proton + Nicotinamide adenine dinucleotide phosphate - reduced <-> 9-methyl-3-hydroxy-decanoyl-ACP + Nicotinamide adenine dinucleotide phosphate in the cytoplasm. 9-methyl-3-oxo-decanoyl-ACPNADP+ oxidoreductase (EC 1.1.1.100), encoded by PFLA506_RS26410 or PFLA506_RS12385 or PFLA506_RS16855 or PFLA506_RS19820 or PFLA506_RS03140 or PFLA506_RS12865 or PFLA506_RS11505 or PFLA506_RS26430. MetaNetX MNXR27667.
- 9-methyl-3-hydroxy-decanoyl-ACP -> 9-methyl-trans-dec-2-enoyl-ACP + Water in the cytoplasm. 9-methyl-3-hydroxy-decanoyl-ACP hydro-lyase (EC 4.2.1.59), no gene assigned. MetaNetX MNXR27668.
- 9-methyl-trans-dec-2-enoyl-ACP + proton + Nicotinamide adenine dinucleotide - reduced -> 9-methyl-decanoyl-ACP + Nicotinamide adenine dinucleotide in the cytoplasm. 9-methyl-trans-dec-2-enoyl-ACPNAD+ oxidoreductase (A-specific) (EC 1.3.1.9), no gene assigned. MetaNetX MNXR27715.
- 9-methyl-decanoyl-ACP + proton + Malonyl-[acyl-carrier protein] -> 11-methyl-3-oxo-dodecanoyl-ACP + acyl carrier protein + Carbon dioxide in the cytoplasm. 9-methyl-decanoyl-ACPmalonyl-[acyl-carrier-protein] C-acyltransferase (decarboxylating) (EC 2.3.1.41), encoded by (PFLA506_RS13100 or PFLA506_RS19810) and (PFLA506_RS19030 or PFLA506_RS18565). MetaNetX MNXR47564.
- 11-methyl-3-oxo-dodecanoyl-ACP + proton + Nicotinamide adenine dinucleotide phosphate - reduced <-> 11-methyl-3-hydroxy-dodecanoyl-ACP + Nicotinamide adenine dinucleotide phosphate in the cytoplasm. 11-methyl-3-oxo-dodecanoyl-ACPNADP+ oxidoreductase (EC 1.1.1.100), encoded by PFLA506_RS26430 or PFLA506_RS11505 or PFLA506_RS12865 or PFLA506_RS03140 or PFLA506_RS19820 or PFLA506_RS16855 or PFLA506_RS26410 or PFLA506_RS12385. MetaNetX MNXR27671.
- 11-methyl-3-hydroxy-dodecanoyl-ACP -> 11-methyl-trans-dodec-2-enoyl-ACP + Water in the cytoplasm. 11-methyl-3-hydroxy-dodecanoyl-ACP hydro-lyase (EC 4.2.1.59), no gene assigned. MetaNetX MNXR27672.
- 11-methyl-trans-dodec-2-enoyl-ACP + proton + Nicotinamide adenine dinucleotide - reduced -> 11-methyl-dodecanoyl-ACP + Nicotinamide adenine dinucleotide in the cytoplasm. 11-methyl-trans-dodec-2-enoyl-ACPNAD+ oxidoreductase (A-specific) (EC 1.3.1.9), no gene assigned. MetaNetX MNXR27716.
- 11-methyl-dodecanoyl-ACP + proton + Malonyl-[acyl-carrier protein] -> 13-methyl-3-oxo-tetra-decanoyl-ACP + acyl carrier protein + Carbon dioxide in the cytoplasm. 11-methyl-dodecanoyl-ACPmalonyl-[acyl-carrier-protein] C-acyltransferase (decarboxylating) (EC 2.3.1.41), encoded by (PFLA506_RS19030 or PFLA506_RS18565) and (PFLA506_RS19810 or PFLA506_RS13100). MetaNetX MNXR47565.
- 13-methyl-3-oxo-tetra-decanoyl-ACP + proton + Nicotinamide adenine dinucleotide phosphate - reduced <-> 13-methyl-3-hydroxy-tetra-decanoyl-ACP + Nicotinamide adenine dinucleotide phosphate in the cytoplasm. 13-methyl-3-oxo-tetra-decanoyl-ACPNADP+ oxidoreductase (EC 1.1.1.100), encoded by PFLA506_RS03140 or PFLA506_RS19820 or PFLA506_RS16855 or PFLA506_RS26410 or PFLA506_RS12385 or PFLA506_RS26430 or PFLA506_RS11505 or PFLA506_RS12865. MetaNetX MNXR27675.
- 13-methyl-3-hydroxy-tetra-decanoyl-ACP -> 13-methyl-trans-tetra-dec-2-enoyl-ACP + Water in the cytoplasm. 13-methyl-3-hydroxy-tetra-decanoyl-ACP hydro-lyase (EC 4.2.1.59), no gene assigned. MetaNetX MNXR27676.
- 13-methyl-trans-tetra-dec-2-enoyl-ACP + proton + Nicotinamide adenine dinucleotide - reduced -> 13-methyl-tetra-decanoyl-ACP + Nicotinamide adenine dinucleotide in the cytoplasm. 13-methyl-trans-tetra-dec-2-enoyl-ACPNAD+ oxidoreductase (A-specific) (EC 1.3.1.9), no gene assigned. MetaNetX MNXR27717.
- 13-methyl-tetra-decanoyl-ACP + proton + Malonyl-[acyl-carrier protein] -> 15-methyl-3-oxo-hexa-decanoyl-ACP + acyl carrier protein + Carbon dioxide in the cytoplasm. 13-methyl-tetra-decanoyl-ACPmalonyl-[acyl-carrier-protein] C-acyltransferase (decarboxylating) (EC 2.3.1.41), encoded by (PFLA506_RS19810 or PFLA506_RS13100) and (PFLA506_RS18565 or PFLA506_RS19030). MetaNetX MNXR47566.
- 15-methyl-3-oxo-hexa-decanoyl-ACP + proton + Nicotinamide adenine dinucleotide phosphate - reduced <-> 15-methyl-3-hydroxy-hexa-decanoyl-ACP + Nicotinamide adenine dinucleotide phosphate in the cytoplasm. 15-methyl-3-oxo-hexa-decanoyl-ACPNADP+ oxidoreductase (EC 1.1.1.100), encoded by PFLA506_RS26430 or PFLA506_RS12865 or PFLA506_RS11505 or PFLA506_RS03140 or PFLA506_RS26410 or PFLA506_RS12385 or PFLA506_RS19820 or PFLA506_RS16855. MetaNetX MNXR27679.
- 15-methyl-3-hydroxy-hexa-decanoyl-ACP -> 15-methyl-trans-hexa-dec-2-enoyl-ACP + Water in the cytoplasm. 15-methyl-3-hydroxy-hexa-decanoyl-ACP hydro-lyase (EC 4.2.1.59), no gene assigned. MetaNetX MNXR27680.
- 15-methyl-trans-hexa-dec-2-enoyl-ACP + proton + Nicotinamide adenine dinucleotide phosphate - reduced -> 15-methyl-hexa-decanoyl-ACP + Nicotinamide adenine dinucleotide phosphate in the cytoplasm. 15mtpalm2eACP[c][e]:nad[c]P+ oxidoreductase (A-specific) (EC 1.3.1.10), no gene assigned. MetaNetX MNXR27681.
- 2-methylbutanoyl-ACP,2-methylbutyryl-ACP + proton + Malonyl-[acyl-carrier protein] -> 4-methyl-3-oxo-hexanoyl-ACP + acyl carrier protein + Carbon dioxide in the cytoplasm. 4-methyl-3-oxo-hexanoyl-ACPmalonyl-[acyl-carrier-protein] C-acyltransferase (decarboxylating) (EC 2.3.1.41), encoded by (PFLA506_RS19030 or PFLA506_RS18565) and (PFLA506_RS13100 or PFLA506_RS19810). MetaNetX MNXR47554.
- 4-methyl-3-oxo-hexanoyl-ACP + proton + Nicotinamide adenine dinucleotide phosphate - reduced <-> 4-methyl-3-hydroxy-hexanoyl-ACP + Nicotinamide adenine dinucleotide phosphate in the cytoplasm. 4-methyl-3-oxo-hexanoyl-ACPNADP+ oxidoreductase (EC 1.1.1.100), encoded by PFLA506_RS26410 or PFLA506_RS12385 or PFLA506_RS16855 or PFLA506_RS19820 or PFLA506_RS03140 or PFLA506_RS12865 or PFLA506_RS11505 or PFLA506_RS26430. MetaNetX MNXR27634.
- 4-methyl-3-hydroxy-hexanoyl-ACP -> 4-methyl-trans-hex-2-enoyl-ACP + Water in the cytoplasm. 4-methyl-3-hydroxy-hexanoyl-ACP hydro-lyase (EC 4.2.1.59), no gene assigned. MetaNetX MNXR27635.
- 4-methyl-trans-hex-2-enoyl-ACP + proton + Nicotinamide adenine dinucleotide phosphate - reduced -> 4-methyl-hexanoyl-ACP + Nicotinamide adenine dinucleotide phosphate in the cytoplasm. 4mthex2eACP[c][e]:nad[c]P+ oxidoreductase (A-specific) (EC 1.3.1.10), no gene assigned. MetaNetX MNXR27636.
- 4-methyl-hexanoyl-ACP + proton + Malonyl-[acyl-carrier protein] -> 6-methyl-3-oxo-octanoyl-ACP + acyl carrier protein + Carbon dioxide in the cytoplasm. 4-methyl-hexanoyl-ACPmalonyl-[acyl-carrier-protein] C-acyltransferase (decarboxylating) (EC 2.3.1.41), encoded by (PFLA506_RS19810 or PFLA506_RS13100) and (PFLA506_RS19030 or PFLA506_RS18565). MetaNetX MNXR47555.
- 6-methyl-3-oxo-octanoyl-ACP + proton + Nicotinamide adenine dinucleotide phosphate - reduced <-> 6-methyl-3-hydroxy-octanoyl-ACP + Nicotinamide adenine dinucleotide phosphate in the cytoplasm. 6-methyl-3-oxo-octanoyl-ACPNADP+ oxidoreductase (EC 1.1.1.100), encoded by PFLA506_RS19820 or PFLA506_RS16855 or PFLA506_RS26410 or PFLA506_RS12385 or PFLA506_RS03140 or PFLA506_RS11505 or PFLA506_RS12865 or PFLA506_RS26430. MetaNetX MNXR27638.
- 6-methyl-3-hydroxy-octanoyl-ACP -> 6-methyl-trans-oct-2-enoyl-ACP + Water in the cytoplasm. 6-methyl-3-hydroxy-octanoyl-ACP hydro-lyase (EC 4.2.1.59), no gene assigned. MetaNetX MNXR27639.
- 6-methyl-trans-oct-2-enoyl-ACP + proton + Nicotinamide adenine dinucleotide - reduced -> 6-methyl-octanoyl-ACP + Nicotinamide adenine dinucleotide in the cytoplasm. 6-methyl-trans-oct-2-enoyl-ACPNAD+ oxidoreductase (A-specific) (EC 1.3.1.9), no gene assigned. MetaNetX MNXR27708.
- 6-methyl-octanoyl-ACP + proton + Malonyl-[acyl-carrier protein] -> 8-methyl-3-oxo-decanoyl-ACP + acyl carrier protein + Carbon dioxide in the cytoplasm. 6-methyl-octanoyl-ACPmalonyl-[acyl-carrier-protein] C-acyltransferase (decarboxylating) (EC 2.3.1.41), encoded by (PFLA506_RS19030 or PFLA506_RS18565) and (PFLA506_RS19810 or PFLA506_RS13100). MetaNetX MNXR47556.
- 8-methyl-3-oxo-decanoyl-ACP + proton + Nicotinamide adenine dinucleotide phosphate - reduced <-> 8-methyl-3-hydroxy-decanoyl-ACP + Nicotinamide adenine dinucleotide phosphate in the cytoplasm. 8-methyl-3-oxo-decanoyl-ACPNADP+ oxidoreductase (EC 1.1.1.100), encoded by PFLA506_RS11505 or PFLA506_RS12865 or PFLA506_RS26430 or PFLA506_RS19820 or PFLA506_RS16855 or PFLA506_RS26410 or PFLA506_RS12385 or PFLA506_RS03140. MetaNetX MNXR27642.
- 8-methyl-3-hydroxy-decanoyl-ACP -> 8-methyl-trans-dec-2-enoyl-ACP + Water in the cytoplasm. 8-methyl-3-hydroxy-decanoyl-ACP hydro-lyase (EC 4.2.1.59), no gene assigned. MetaNetX MNXR27643.
- 8-methyl-trans-dec-2-enoyl-ACP + proton + Nicotinamide adenine dinucleotide - reduced -> 8-methyl-decanoyl-ACP + Nicotinamide adenine dinucleotide in the cytoplasm. 8-methyl-trans-dec-2-enoyl-ACPNAD+ oxidoreductase (A-specific) (EC 1.3.1.9), no gene assigned. MetaNetX MNXR27709.
- 8-methyl-decanoyl-ACP + proton + Malonyl-[acyl-carrier protein] -> 10-methyl-3-oxo-dodecanoyl-ACP + acyl carrier protein + Carbon dioxide in the cytoplasm. 8-methyl-decanoyl-ACPmalonyl-[acyl-carrier-protein] C-acyltransferase (decarboxylating) (EC 2.3.1.41), encoded by (PFLA506_RS19810 or PFLA506_RS13100) and (PFLA506_RS19030 or PFLA506_RS18565). MetaNetX MNXR47557.
- 10-methyl-3-oxo-dodecanoyl-ACP + proton + Nicotinamide adenine dinucleotide phosphate - reduced <-> 10-methyl-3-hydroxy-dodecanoyl-ACP + Nicotinamide adenine dinucleotide phosphate in the cytoplasm. 10-methyl-3-oxo-dodecanoyl-ACPNADP+ oxidoreductase (EC 1.1.1.100), encoded by PFLA506_RS12865 or PFLA506_RS11505 or PFLA506_RS26430 or PFLA506_RS12385 or PFLA506_RS26410 or PFLA506_RS19820 or PFLA506_RS16855 or PFLA506_RS03140. MetaNetX MNXR27646.
- 10-methyl-3-hydroxy-dodecanoyl-ACP -> 10-methyl-trans-dodec-2-enoyl-ACP + Water in the cytoplasm. 10-methyl-3-hydroxy-dodecanoyl-ACP hydro-lyase (EC 4.2.1.59), no gene assigned. MetaNetX MNXR27647.
- 10-methyl-trans-dodec-2-enoyl-ACP + proton + Nicotinamide adenine dinucleotide phosphate - reduced -> 10-methyl-dodecanoyl-ACP + Nicotinamide adenine dinucleotide phosphate in the cytoplasm. 10mtddec2eACP[c][e]:nad[c]P+ oxidoreductase (A-specific) (EC 1.3.1.10), no gene assigned. MetaNetX MNXR27648.
- 10-methyl-dodecanoyl-ACP + proton + Malonyl-[acyl-carrier protein] -> 12-methyl-3-oxo-tetra-decanoyl-ACP + acyl carrier protein + Carbon dioxide in the cytoplasm. 10-methyl-dodecanoyl-ACPmalonyl-[acyl-carrier-protein] C-acyltransferase (decarboxylating) (EC 2.3.1.41), encoded by (PFLA506_RS19810 or PFLA506_RS13100) and (PFLA506_RS18565 or PFLA506_RS19030). MetaNetX MNXR47558.
- 12-methyl-3-oxo-tetra-decanoyl-ACP + proton + Nicotinamide adenine dinucleotide phosphate - reduced <-> 12-methyl-3-hydroxy-tetra-decanoyl-ACP + Nicotinamide adenine dinucleotide phosphate in the cytoplasm. 12-methyl-3-oxo-tetra-decanoyl-ACPNADP+ oxidoreductase (EC 1.1.1.100), encoded by PFLA506_RS12865 or PFLA506_RS11505 or PFLA506_RS26430 or PFLA506_RS26410 or PFLA506_RS12385 or PFLA506_RS19820 or PFLA506_RS16855 or PFLA506_RS03140. MetaNetX MNXR27650.
- 12-methyl-3-hydroxy-tetra-decanoyl-ACP -> 12-methyl-trans-tetra-dec-2-enoyl-ACP + Water in the cytoplasm. 12-methyl-3-hydroxy-tetra-decanoyl-ACP hydro-lyase (EC 4.2.1.59), no gene assigned. MetaNetX MNXR27651.
- 12-methyl-trans-tetra-dec-2-enoyl-ACP + proton + Nicotinamide adenine dinucleotide - reduced -> 12-methyl-tetra-decanoyl-ACP + Nicotinamide adenine dinucleotide in the cytoplasm. 12-methyl-trans-tetra-dec-2-enoyl-ACPNAD+ oxidoreductase (A-specific) (EC 1.3.1.9), no gene assigned. MetaNetX MNXR27711.
- 12-methyl-tetra-decanoyl-ACP + proton + Malonyl-[acyl-carrier protein] -> 14-methyl-3-oxo-hexa-decanoyl-ACP + acyl carrier protein + Carbon dioxide in the cytoplasm. 12-methyl-tetra-decanoyl-ACPmalonyl-[acyl-carrier-protein] C-acyltransferase (decarboxylating) (EC 2.3.1.41), encoded by (PFLA506_RS19810 or PFLA506_RS13100) and (PFLA506_RS18565 or PFLA506_RS19030). MetaNetX MNXR47559.
- 14-methyl-3-oxo-hexa-decanoyl-ACP + proton + Nicotinamide adenine dinucleotide phosphate - reduced <-> 14-methyl-3-hydroxy-hexa-decanoyl-ACP + Nicotinamide adenine dinucleotide phosphate in the cytoplasm. 14-methyl-3-oxo-hexa-decanoyl-ACPNADP+ oxidoreductase (EC 1.1.1.100), encoded by PFLA506_RS12385 or PFLA506_RS26410 or PFLA506_RS16855 or PFLA506_RS19820 or PFLA506_RS03140 or PFLA506_RS12865 or PFLA506_RS11505 or PFLA506_RS26430. MetaNetX MNXR27654.
- 14-methyl-3-hydroxy-hexa-decanoyl-ACP -> 14-methyl-trans-hexa-dec-2-enoyl-ACP + Water in the cytoplasm. 14-methyl-3-hydroxy-hexa-decanoyl-ACP hydro-lyase (EC 4.2.1.59), no gene assigned. MetaNetX MNXR27655.
- 14-methyl-trans-hexa-dec-2-enoyl-ACP + proton + Nicotinamide adenine dinucleotide phosphate - reduced -> 14-methyl-hexa-decanoyl-ACP + Nicotinamide adenine dinucleotide phosphate in the cytoplasm. 14mtpalm2eACP[c][e]:nad[c]P+ oxidoreductase (A-specific) (EC 1.3.1.10), no gene assigned. MetaNetX MNXR27656.
- 4-methyl-pentanoyl-ACP + proton + Malonyl-[acyl-carrier protein] -> 6-methyl-3-oxo-heptanoyl-ACP + acyl carrier protein + Carbon dioxide in the cytoplasm. 4-methyl-pentanoyl-ACPmalonyl-[acyl-carrier-protein] C-acyltransferase (decarboxylating) (EC 2.3.1.41), encoded by (PFLA506_RS19030 or PFLA506_RS18565) and (PFLA506_RS19810 or PFLA506_RS13100). MetaNetX MNXR47569.
- 6-methyl-3-oxo-heptanoyl-ACP + proton + Nicotinamide adenine dinucleotide phosphate - reduced <-> 6-methyl-3-hydroxy-heptanoyl-ACP + Nicotinamide adenine dinucleotide phosphate in the cytoplasm. 6-methyl-3-oxo-heptanoyl-ACPNADP+ oxidoreductase (EC 1.1.1.100), encoded by PFLA506_RS16855 or PFLA506_RS19820 or PFLA506_RS26410 or PFLA506_RS12385 or PFLA506_RS03140 or PFLA506_RS11505 or PFLA506_RS12865 or PFLA506_RS26430. MetaNetX MNXR27688.
- 6-methyl-heptanoyl-ACP + proton + Malonyl-[acyl-carrier protein] -> 8-methyl-3-oxo-nonanoyl-ACP + acyl carrier protein + Carbon dioxide in the cytoplasm. 6-methyl-heptanoyl-ACPmalonyl-[acyl-carrier-protein] C-acyltransferase (decarboxylating) (EC 2.3.1.41), encoded by (PFLA506_RS13100 or PFLA506_RS19810) and (PFLA506_RS19030 or PFLA506_RS18565). MetaNetX MNXR47570.
- 8-methyl-3-oxo-nonanoyl-ACP + proton + Nicotinamide adenine dinucleotide phosphate - reduced <-> 8-methyl-3-hydroxy-nonanoyl-ACP + Nicotinamide adenine dinucleotide phosphate in the cytoplasm. 8-methyl-3-oxo-nonanoyl-ACPNADP+ oxidoreductase (EC 1.1.1.100), encoded by PFLA506_RS26430 or PFLA506_RS12865 or PFLA506_RS11505 or PFLA506_RS03140 or PFLA506_RS12385 or PFLA506_RS26410 or PFLA506_RS16855 or PFLA506_RS19820. MetaNetX MNXR27692.
- 8-methyl-nonanoyl-ACP + proton + Malonyl-[acyl-carrier protein] -> 10-methyl-3-oxo-undecanoyl-ACP + acyl carrier protein + Carbon dioxide in the cytoplasm. 8-methyl-nonanoyl-ACPmalonyl-[acyl-carrier-protein] C-acyltransferase (decarboxylating) (EC 2.3.1.41), encoded by (PFLA506_RS19030 or PFLA506_RS18565) and (PFLA506_RS13100 or PFLA506_RS19810). MetaNetX MNXR47571.